One subsystem of Burkholderia pseudomallei K96243 SEED model (ModelSEED/ProjectNotebooks), a genome-scale metabolic model of Burkholderia pseudomallei K96243: 3 reactions and 6 genes.

- ATP + Acetate + H+ ⇌ ADP + Acetylphosphate in the cytosol. ATP:acetate phosphotransferase (EC 2.7.2.1), encoded by peg.2005.
- NAD + Ethanol ⇌ NADH + H+ + Acetaldehyde in the cytosol. Ethanol:NAD+ oxidoreductase (EC 1.1.1.1), encoded by (peg.1967) or (peg.1993) or (peg.4926) or (peg.581).
- Phosphate + Oxaloacetate + 2 H+ ⇌ H2O + CO2 + Phosphoenolpyruvate in the cytosol. Orthophosphate:oxaloacetate carboxyl-lyase (phosphorylating) (EC 4.1.1.31), encoded by peg.3123.

Genes: peg.2005, peg.1967, peg.1993, peg.4926, peg.581, peg.3123

Subsystem: Fermentations: Mixed acid